Cardiolipin Biosynthesis CL(16:0/16:0/16:0/18:2(9Z,12Z)) (SMP0092430, PW093451)

Organism: Rattus norvegicus
Category: Metabolic

Summary
Cardiolipin (CL) is an important component of the inner mitochondrial membrane where it constitutes about 20% of the total lipid composition. It is essential for the optimal function of numerous enzymes that are involved in mitochondrial energy metabolism (Wikipedia). Cardiolipin biosynthesis occurs mainly in the mitochondria, but there also exists an alternative synthesis route for CDP-diacylglycerol that takes place in the endoplasmic reticulum. This second route may supplement this pathway. All membrane-localized enzymes are coloured dark green in the image. First, dihydroxyacetone phosphate (or glycerone phosphate) from glycolysis is used by the cytosolic enzyme glycerol-3-phosphate dehydrogenase [NAD(+)] to synthesize sn-glycerol 3-phosphate. Second, the mitochondrial outer membrane enzyme glycerol-3-phosphate acyltransferase esterifies an acyl-group to the sn-1 position of sn-glycerol 3-phosphate to form 1-acyl-sn-glycerol 3-phosphate (lysophosphatidic acid or LPA). Third, the enzyme 1-acyl-sn-glycerol-3-phosphate acyltransferase converts LPA into phosphatidic acid (PA or 1,2-diacyl-sn-glycerol 3-phosphate) by esterifying an acyl-group to the sn-2 position of the glycerol backbone. PA is then transferred to the inner mitochondrial membrane to continue cardiolipin synthesis. Fourth, magnesium-dependent phosphatidate cytidylyltransferase catalyzes the conversion of PA into CDP-diacylglycerol. Fifth, CDP-diacylglycerol--glycerol-3-phosphate 3-phosphatidyltransferase synthesizes phosphatidylglycerophosphate (PGP). Sixth, phosphatidylglycerophosphatase and protein-tyrosine phosphatase dephosphorylates PGP to form phosphatidylglycerol (PG). Last, cardiolipin synthase catalyzes the synthesis of cardiolipin by transferring a phosphatidyl group from a second CDP-diacylglycerol to PG. It requires a divalent metal cation cofactor.

Reactions and transport
1. NADH + Dihydroxyacetone phosphate + Hydrogen Ion => NAD + Glycerol 3-phosphate; catalyst: Glycerol-3-phosphate dehydrogenase [NAD(+)], cytoplasmic (Gpd1l)
2. Palmityl-CoA + Glycerol 3-phosphate => Coenzyme A + LPA(16:0/0:0); catalyst: Glycerol-3-phosphate acyltransferase 2, mitochondrial (Gpat2)
3. Palmityl-CoA + LPA(16:0/0:0) => Coenzyme A + PA(16:0/16:0); catalyst: 1-acylglycerol-3-phosphate O-acyltransferase 1
4. Transport: PA(16:0/16:0) [Mitochondrial Outer Membrane] => PA(16:0/16:0) [Mitochondrial Inner Membrane]
5. Cytidine triphosphate + PA(16:0/16:0) => Pyrophosphate + CDP-DG(16:0/16:0); catalyst: Phosphatidate cytidylyltransferase (Cds2); EC 2.7.7.41
6. Glycerol 3-phosphate + CDP-DG(16:0/16:0) => Cytidine monophosphate + PGP(16:0/16:0); catalyst: CDP-diacylglycerol--glycerol-3-phosphate 3-phosphatidyltransferase (Pgs1); EC 2.7.8.5
7. Water + PGP(16:0/16:0) => PG(16:0/16:0) + Phosphate; catalyst: Phosphatidylglycerophosphatase and protein-tyrosine phosphatase 1 (Ptpmt1)
8. PG(16:0/16:0) + CDP-DG(16:0/18:2(9Z,12Z)) => Cytidine monophosphate + CL(16:0/16:0/16:0/18:2(9Z,12Z)); catalyst: Cardiolipin synthase (CMP-forming) (Crls1)

Linked pathways
Glycolysis via Dihydroxyacetone phosphate

Proteins
Phosphatidate cytidylyltransferase (Cds2, G3V8W2); Phosphatidylglycerophosphatase and protein-tyrosine phosphatase 1 (Ptpmt1, G3V7B6); CDP-diacylglycerol--glycerol-3-phosphate 3-phosphatidyltransferase (Pgs1, D4A5W8); Cardiolipin synthase (CMP-forming) (Crls1, Q5U2V5); Glycerol-3-phosphate dehydrogenase [NAD(+)] (Gpd1l, D3ZAP9); Glycerol-3-phosphate acyltransferase 2, mitochondrial (Gpat2, D3ZI76); 1-acylglycerol-3-phosphate O-acyltransferase 1

Metabolites
CDP-DG(16:0/16:0); CDP-DG(16:0/18:2(9Z,12Z)); CL(16:0/16:0/16:0/18:2(9Z,12Z)); Coenzyme A; Cytidine monophosphate; Cytidine triphosphate; Dihydroxyacetone phosphate; Glycerol 3-phosphate; Hydrogen Ion; LPA(16:0/0:0); NAD; NADH; PA(16:0/16:0); PG(16:0/16:0); PGP(16:0/16:0); Palmityl-CoA; Phosphate; Pyrophosphate; Water